filtered-Reactions.tbl (DriesClose/Validation-PaRMMoSaHN): genome-scale metabolic model of an organism or community that the file does not name
File C_acetobutylicum_cs_an.xml in the GitHub repository DriesClose/Validation-PaRMMoSaHN.
gapseq version: 1.4.0; Sequence DB md5sum: 954ab58 (2024-11-06, Bacteria)

The model has 1542 reactions, 1383 metabolites and 459 genes. Metabolites by compartment: cytosol 1202, extracellular space 166, periplasm 15.

Subsystems (reactions, genes):
- Reactions with no subsystem: 413, 115
- Exchange and demand reactions: 168, 0
- noradrenaline and adrenaline degradation: 59, 8
- serotonin degradation: 59, 8
- mycolate biosynthesis: 51, 7
- oleate beta-oxidation: 48, 4
- heterolactic fermentation: 46, 18
- L-tryptophan degradation X (mammalian, via tryptamine): 43, 6
- fatty acid beta-oxidation II (peroxisome): 43, 4
- fatty acid beta-oxidation VI (peroxisome): 43, 4
- valproate beta-oxidation: 43, 4
- dopamine degradation: 42, 3
- putrescine degradation III: 42, 3
- aromatic biogenic amine degradation (bacteria): 42, 3
- glycolysis III (from glucose): 41, 12
- glycolysis I (from glucose 6-phosphate): 41, 12
- phytol degradation: 41, 6
- ethanol degradation II: 41, 6
- cholesterol degradation to androstenedione I (cholesterol oxidase): 41, 3
- cholesterol degradation to androstenedione II (cholesterol dehydrogenase): 41, 3
- platensimycin biosynthesis: 39, 5
- 2-methyl-branched fatty acid beta-oxidation: 39, 4
- fatty acid beta-oxidation I: 38, 3
- 4-hydroxybenzoate biosynthesis III (plants): 38, 3
- benzoyl-CoA biosynthesis: 38, 3
- androstenedione degradation: 38, 3
- fatty acid salvage: 38, 3
- androstenedione degradation II (anaerobic): 38, 3
- glycolysis II (from fructose 6-phosphate): 37, 11
- fatty acid elongation -- saturated: 37, 6
- (5Z)-dodecenoate biosynthesis II: 37, 7
- pyruvate fermentation to isobutanol (engineered): 36, 11
- pyrimidine deoxyribonucleotides biosynthesis from CTP: 35, 19
- fatty acid biosynthesis initiation (type I): 35, 7
- salidroside biosynthesis: 35, 8
- anteiso-branched-chain fatty acid biosynthesis: 35, 7
- odd iso-branched-chain fatty acid biosynthesis: 35, 7
- even iso-branched-chain fatty acid biosynthesis: 35, 7
- palmitate biosynthesis I (type I fatty acid synthase): 35, 7
- pyrimidine deoxyribonucleotides de novo biosynthesis IV: 34, 18
- Bifidobacterium shunt: 34, 14
- glycolysis IV (plant cytosol): 34, 10
- L-glutamate degradation V (via hydroxyglutarate): 34, 8
- streptorubin B biosynthesis: 34, 6
- pyrimidine deoxyribonucleotides de novo biosynthesis I: 33, 18
- BIFIDOSHUNT2: 33, 13
- palmitate biosynthesis II (type II fatty acid synthase): 33, 7
- pyruvate fermentation to butanol I: 32, 12
- 8-amino-7-oxononanoate biosynthesis I: 32, 6
- (5Z)-dodecenoate biosynthesis I: 32, 6
- stearate biosynthesis II (bacteria and plants): 32, 6
- palmitoleate biosynthesis I (from (5Z)-dodec-5-enoate): 32, 6
- gondoate biosynthesis (anaerobic): 32, 6
- oleate biosynthesis IV (anaerobic): 32, 6
- pyrimidine deoxyribonucleotides de novo biosynthesis III: 31, 17
- mitochondrial NADPH production (yeast): 31, 2
- formaldehyde assimilation II (assimilatory RuMP Cycle): 31, 6
- (8E,10E)-dodeca-8,10-dienol biosynthesis: 31, 3
- (R)- and (S)-3-hydroxybutanoate biosynthesis (engineered): 30, 5
- L-isoleucine degradation I: 29, 4
- pyruvate fermentation to butanoate: 28, 10
- 1,3-propanediol biosynthesis (engineered): 28, 6
- 4-oxopentanoate degradation: 28, 5
- stearate biosynthesis III (fungi): 28, 6
- ethanol degradation IV: 27, 2
- 3-hydroxypropanoate/4-hydroxybutanate cycle: 27, 6
- pyruvate fermentation to butanol II (engineered): 26, 5
- detoxification of reactive carbonyls in chloroplasts: 26, 5
- pyruvate fermentation to hexanol (engineered): 25, 5
- glutaryl-CoA degradation: 25, 4
- sphingosine and sphingosine-1-phosphate metabolism: 25, 3
- 3-methylbutanol biosynthesis (engineered): 25, 13
- histamine degradation: 24, 1
- hypotaurine degradation: 24, 1
- octane oxidation: 24, 1
- fatty acid alpha-oxidation I (plants): 24, 1
- alkane oxidation: 24, 1
- ethanol degradation III: 24, 1
- fatty acid alpha-oxidation II: 24, 1
- ceramide degradation by alpha-oxidation: 24, 1
- ceramide and sphingolipid recycling and degradation (yeast): 24, 1
- limonene degradation IV (anaerobic): 24, 1
- docosahexaenoate biosynthesis III (6-desaturase, mammals): 24, 3
- (4Z,7Z,10Z,13Z,16Z)-docosapentaenoate biosynthesis (6-desaturase): 24, 3
- jasmonic acid biosynthesis: 24, 3
- fatty acid beta-oxidation (peroxisome, yeast): 24, 3
- 10-cis-heptadecenoyl-CoA degradation (yeast): 24, 3
- 10-trans-heptadecenoyl-CoA degradation (reductase-dependent, yeast): 24, 3
- 9-cis, 11-trans-octadecadienoyl-CoA degradation (isomerase-dependent, yeast): 24, 3
- methyl ketone biosynthesis (engineered): 24, 2
- tetradecanoate biosynthesis (mitochondria): 24, 7
- formaldehyde assimilation III (dihydroxyacetone cycle): 23, 8
- propanoate fermentation to 2-methylbutanoate: 23, 3
- methylglyoxal degradation III: 23, 5
- octanoyl-[acyl-carrier protein] biosynthesis (mitochondria, yeast): 23, 6
- PWY-8279: 23, 6
- butanol and isobutanol biosynthesis (engineered): 22, 10
- Rubisco shunt: 22, 7
- ethanolamine utilization: 22, 9
- L-tryptophan degradation V (side chain pathway): 22, 6
- sitosterol degradation to androstenedione: 22, 2
- L-isoleucine biosynthesis I (from threonine): 21, 6
- L-isoleucine biosynthesis III: 21, 6
- L-valine biosynthesis: 21, 6
- adenosine deoxyribonucleotides de novo biosynthesis II: 21, 5
- guanosine deoxyribonucleotides de novo biosynthesis II: 21, 5
- pyruvate fermentation to ethanol I: 21, 7
- acetylene degradation: 21, 8
- 2-methylpropene degradation: 21, 3
- methyl tert-butyl ether degradation: 21, 3
- FOLATE-SYN-GS1: 21, 7
- L-valine degradation II: 21, 7
- L-leucine degradation III: 21, 7
- L-isoleucine degradation II: 21, 7
- Calvin-Benson-Bassham cycle: 21, 8
- cis-vaccenate biosynthesis: 21, 6
- adenine and adenosine salvage III: 20, 5
- glycolysis V (Pyrococcus): 20, 7
- pyruvate fermentation to ethanol III: 20, 8
- L-phenylalanine degradation III: 20, 9
- homocysteine and cysteine interconversion: 20, 5
- phenylacetate degradation I (aerobic): 20, 3
- benzoyl-CoA degradation I (aerobic): 20, 3
- adipate biosynthesis: 20, 3
- adipate degradation: 20, 3
- ethanol degradation I: 19, 6
- L-tyrosine degradation III: 19, 9
- (S)-propane-1,2-diol degradation: 19, 10
- ethylbenzene degradation (anaerobic): 19, 2
- 4-ethylphenol degradation (anaerobic): 19, 2
- 10-trans-heptadecenoyl-CoA degradation (MFE-dependent, yeast): 19, 2
- tRNA charging: 19, 22
- L-methionine degradation III: 18, 8
- pyruvate fermentation to ethanol II: 18, 8
- pyrimidine deoxyribonucleotides de novo biosynthesis II: 18, 4
- guanine and guanosine salvage: 18, 4
- PWY-8404: 18, 8
- TCA cycle IV (2-oxoglutarate decarboxylase): 18, 9
- L-tryptophan degradation VI (via tryptamine): 18, 2
- melatonin degradation II: 18, 2
- TYR-DEG-4HPAC: 18, 2
- stearate biosynthesis IV: 18, 5
- adenosine deoxyribonucleotides de novo biosynthesis: 17, 3
- UTP and CTP de novo biosynthesis: 17, 4
- guanosine deoxyribonucleotides de novo biosynthesis I: 17, 3
- gluconeogenesis III: 17, 8
- gluconeogenesis I: 17, 8
- phenylethanol biosynthesis: 17, 6
- acetaldehyde biosynthesis I: 17, 6
- L-methionine biosynthesis I: 17, 6
- L-methionine biosynthesis II (plants): 17, 6
- phosphatidylethanolamine biosynthesis I: 17, 2
- UTP and CTP dephosphorylation I: 16, 15
- anaerobic energy metabolism (invertebrates, cytosol): 16, 7
- methylaspartate cycle: 16, 8
- sucrose biosynthesis II: 16, 7
- TCA cycle V (2-oxoglutarate synthase): 16, 7
- TCA cycle VII (acetate-producers): 16, 7
- purine ribonucleosides degradation: 16, 5
- L-isoleucine biosynthesis II: 15, 6
- L-isoleucine biosynthesis IV: 15, 6
- ppGpp biosynthesis: 15, 3
- guanosine ribonucleotides de novo biosynthesis: 15, 2
- adenine and adenosine salvage I: 15, 4
- type I lipoteichoic acid biosynthesis (S. aureus): 15, 3
- TCA cycle II (plants and fungi): 15, 7
- partial TCA cycle (obligate autotrophs): 15, 7
- TCA cycle I (prokaryotic): 15, 7
- pentose phosphate pathway (non-oxidative branch) II: 15, 4
- PWY-8440: 15, 4
- dZTP biosynthesis: 14, 1
- CMP phosphorylation: 14, 3
- Entner-Doudoroff pathway III (semi-phosphorylative): 14, 6
- ethylmalonyl-CoA pathway: 14, 5
- PWY-8425: 14, 5
- TCA cycle VIII (Chlamydia): 14, 7
- 8-amino-7-oxononanoate biosynthesis IV: 14, 2
- phosphatidate metabolism, as a signaling molecule: 14, 1
- purine deoxyribonucleosides salvage: 13, 1
- Entner-Doudoroff pathway II (non-phosphorylative): 13, 7
- sucrose degradation II (sucrose synthase): 13, 6
- PEPTIDOGLYCANSYN-PWY2: 13, 12
- adenosine nucleotides degradation II: 13, 3
- adenine and adenosine salvage V: 13, 3
- purine deoxyribonucleosides degradation II: 13, 3
- purine deoxyribonucleosides degradation I: 13, 3
- nucleoside and nucleotide degradation (archaea): 13, 2
- pyrimidine deoxyribonucleotide phosphorylation: 12, 1
- UDP-N-acetyl-D-galactosamine biosynthesis II: 12, 6
- sucrose degradation III (sucrose invertase): 12, 4
- sucrose degradation IV (sucrose phosphorylase): 12, 4
- starch biosynthesis: 12, 5
- seleno-amino acid biosynthesis (plants): 12, 7
- N10-formyl-tetrahydrofolate biosynthesis: 12, 7
- folate transformations II: 12, 7
- guanosine nucleotides degradation III: 12, 3
- Spodoptera littoralis pheromone biosynthesis: 12, 1
- fatty acid biosynthesis initiation I: 12, 6
- purine nucleobases degradation II (anaerobic): 11, 9
- gallate degradation III (anaerobic): 11, 5
- polyhydroxybutanoate biosynthesis: 11, 5
- UDP-N-acetyl-D-glucosamine biosynthesis II: 11, 4
- glycogen degradation I: 11, 4
- glycogen degradation II: 11, 4
- reductive TCA cycle I: 11, 7
- pentose phosphate pathway (non-oxidative branch): 11, 3
- pentose phosphate pathway (partial): 11, 3
- reductive TCA cycle II: 11, 8
- mandelate degradation I: 11, 1
- inosine 5'-phosphate degradation: 11, 2
- arsenic detoxification (mammals): 11, 2
- salinosporamide A biosynthesis: 11, 2
- fluoroacetate and fluorothreonine biosynthesis: 11, 2
- xanthine and xanthosine salvage: 11, 2
- methylerythritol phosphate pathway I: 11, 7
- methylerythritol phosphate pathway II: 11, 7
- flavin biosynthesis I (bacteria and plants): 10, 5
- adenine salvage: 10, 3
- L-glutamate degradation XI (reductive Stickland reaction): 10, 5
- 4-aminobutanoate degradation V: 10, 8
- TCA cycle VI (Helicobacter): 10, 5
- tetrahydrofolate biosynthesis: 10, 6
- dTMP de novo biosynthesis (mitochondrial): 10, 6
- L-leucine biosynthesis: 10, 8
- L-leucine degradation I: 10, 3
- L-valine degradation I: 10, 2
- flavin biosynthesis III (fungi): 9, 5
- L-arginine biosynthesis II (acetyl cycle): 9, 8
- TCA cycle III (animals): 9, 5
- L-glutamine biosynthesis III: 9, 4
- peptidoglycan recycling I: 9, 6
- UDP-N-acetylmuramoyl-pentapeptide biosynthesis I (meso-diaminopimelate containing): 9, 10
- anandamide biosynthesis I: 9, 2
- PWY66-429: 9, 5
- pyruvate fermentation to (R)-acetoin I: 8, 3
- (S)-lactate fermentation to propanoate, acetate and hydrogen: 8, 8
- L-proline biosynthesis I: 8, 3
- D-galactose degradation I (Leloir pathway): 8, 4
- glucose and glucose-1-phosphate degradation: 8, 3
- trehalose degradation V: 8, 3
- GDP-glucose biosynthesis: 8, 3
- PWY-8086-GS: 8, 7
- glyoxylate cycle: 8, 3
- L-glutamate degradation II: 8, 5
- UDP-N-acetyl-D-glucosamine biosynthesis I: 8, 3
- L-lysine biosynthesis II: 8, 9
- UDP-N-acetylmuramoyl-pentapeptide biosynthesis II (lysine-containing): 8, 8
- UDP-N-acetylmuramoyl-pentapeptide biosynthesis III (meso-diaminopimelate containing): 8, 8
- TRPSYN-PWY2: 8, 7
- hydrogen sulfide biosynthesis II (mammalian): 8, 7
- glucosylglycerol biosynthesis: 8, 4
- glycogen biosynthesis I (from ADP-D-Glucose): 8, 4
- starch degradation III: 8, 3
- starch degradation V: 8, 3
- 2,5-xylenol and 3,5-xylenol degradation: 8, 1
- m-cresol degradation: 8, 1
- D-galacturonate degradation I: 8, 4
- BAI-PWY: 8, 6
- pyruvate fermentation to (R)-acetoin II: 7, 2
- pyruvate fermentation to (S)-acetoin: 7, 2
- flavin biosynthesis II (archaea): 7, 5
- NAD(P)/NADPH interconversion: 7, 1
- NAD/NADP-NADH/NADPH cytosolic interconversion (yeast): 7, 1
- NAD de novo biosynthesis I (from aspartate): 7, 5
- guanine and guanosine salvage II: 7, 2
- L-arginine biosynthesis III (via N-acetyl-L-citrulline): 7, 8
- L-aspartate degradation I: 7, 3
- L-aspartate biosynthesis: 7, 3
- L-aspartate degradation II: 7, 3
- sulfolactate degradation III: 7, 3
- (R)-cysteate degradation: 7, 3
- coenzyme M biosynthesis II: 7, 3
- C4 photosynthetic carbon assimilation cycle, NAD-ME type: 7, 3
- C4 photosynthetic carbon assimilation cycle, PEPCK type: 7, 3
- L-lysine biosynthesis I: 7, 10
- formaldehyde assimilation I (serine pathway): 7, 5
- L-tryptophan biosynthesis: 7, 7
- glucosinolate biosynthesis from homomethionine: 7, 5
- glucosinolate biosynthesis from phenylalanine: 7, 5
- glutathione-mediated detoxification I: 7, 5
- glucosinolate biosynthesis from tryptophan: 7, 5
- glutathione-mediated detoxification II: 7, 5
- glucosinolate biosynthesis from tyrosine: 7, 5
- felinine and 3-methyl-3-sulfanylbutan-1-ol biosynthesis: 7, 5
- S-(6-hydroxy-4-methylhexan-4-yl)-L-cysteinylglycine degradation: 7, 5
- glucosinolate biosynthesis from dihomomethionine: 7, 5
- glucosinolate biosynthesis from trihomomethionine: 7, 5
- glucosinolate biosynthesis from tetrahomomethionine: 7, 5
- glucosinolate biosynthesis from pentahomomethionine: 7, 5
- glucosinolate biosynthesis from hexahomomethionine: 7, 5
- sucrose degradation V (sucrose alpha-glucosidase): 7, 3
- L-histidine biosynthesis: 7, 7
- succinate fermentation to butanoate: 7, 4
- petroselinate biosynthesis: 7, 5
- (aminomethyl)phosphonate degradation: 6, 3
- glyphosate degradation III: 6, 3
- NAD phosphorylation and transhydrogenation: 6, 1
- PWY-8148: 6, 1
- NAD phosphorylation and dephosphorylation: 6, 1
- pyridine nucleotide cycling (plants): 6, 7
- 2'-deoxy-alpha-D-ribose 1-phosphate degradation: 6, 5
- L-citrulline biosynthesis: 6, 4
- UDP-alpha-D-glucose biosynthesis I: 6, 4
- drosopterin and aurodrosopterin biosynthesis: 6, 2
- 6-hydroxymethyl-dihydropterin diphosphate biosynthesis I: 6, 1
- L-lysine biosynthesis VI: 6, 7
- L-phenylalanine degradation VI (Stickland reaction): 6, 4
- photorespiration: 6, 4
- photorespiration II: 6, 5
- photorespiration III: 6, 4
- UDP-N-acetyl-D-galactosamine biosynthesis III: 6, 2
- GDP-mannose biosynthesis: 6, 2
- 1,5-anhydrofructose degradation: 6, 2
- L-cysteine biosynthesis III (from L-homocysteine): 6, 5
- folate polyglutamylation: 6, 2
- dTDP-L-rhamnose biosynthesis: 6, 3
- biotin-carboxyl carrier protein assembly: 6, 5
- IMPSYN-HIGH-HCO3: 6, 3
- PWY-8187: 6, 1
- D-phenylglycine degradation: 6, 1
- 1,3-dimethylbenzene degradation to 3-methylbenzoate: 6, 1
- 1,4-dimethylbenzene degradation to 4-methylbenzoate: 6, 1
- 3-chlorotoluene degradation II: 6, 1
- benzoate biosynthesis II (CoA-independent, non-beta-oxidative): 6, 1
- salicin biosynthesis: 6, 1
- toluene degradation to benzoate: 6, 1
- ethylene glycol degradation: 6, 3
- THRBIOSYN-GS: 6, 6
- pyrimidine deoxyribonucleosides degradation: 6, 2
- inulin degradation: 6, 1
- cob(II)yrinate a,c-diamide biosynthesis I (early cobalt insertion): 6, 5
- cob(II)yrinate a,c-diamide biosynthesis II (late cobalt incorporation): 6, 3
- bile acid 7alpha-dehydroxylation: 6, 6
- bile acid 7beta-dehydroxylation: 6, 6
- tetrapyrrole biosynthesis I (from glutamate): 5, 5
- poly(ribitol phosphate) wall teichoic acid biosynthesis I (B. subtilis): 5, 17
- poly(ribitol phosphate) wall teichoic acid biosynthesis II (S. aureus): 5, 17
- poly(3-O-beta-D-glucopyranosyl-N-acetylgalactosamine 1-phosphate) wall teichoic acid biosynthesis: 5, 17
- poly(glycerol phosphate) wall teichoic acid biosynthesis: 5, 17
- adenosine ribonucleotides de novo biosynthesis: 5, 2
- methylglyoxal degradation VI: 5, 3
- glycine betaine degradation I: 5, 3
- glycine betaine degradation III: 5, 3
- L-lysine fermentation to acetate and butanoate: 5, 6
- L-asparagine biosynthesis III (tRNA-dependent): 5, 9
- nicotine biosynthesis: 5, 3
- erythro-tetrahydrobiopterin biosynthesis I: 5, 1
- threo-tetrahydrobiopterin biosynthesis: 5, 1
- preQ0 biosynthesis: 5, 1
- tetrahydromonapterin biosynthesis: 5, 1
- 6-hydroxymethyl-dihydropterin diphosphate biosynthesis IV (Plasmodium): 5, 1
- toxoflavin biosynthesis: 5, 2
- L-lysine biosynthesis III: 5, 6
- ARGSYN-SUCC-PWY: 5, 7
- UMP biosynthesis I: 5, 5
- UMP biosynthesis II: 5, 5
- UMP biosynthesis III: 5, 5
- L-arginine biosynthesis IV (archaebacteria): 5, 4
- L-tyrosine degradation V (Stickland reaction): 5, 4
- PWY-8017-2: 5, 4
- ethylene glycol biosynthesis (engineered): 5, 5
- chitin derivatives degradation: 5, 3
- mannitol degradation II: 5, 2
- L-cysteine biosynthesis I: 5, 7
- streptomycin biosynthesis: 5, 2
- glycogen biosynthesis III (from alpha-maltose 1-phosphate): 5, 2
- CDP-6-deoxy-D-gulose biosynthesis: 5, 2
- diethylphosphate degradation: 5, 0
- glycerophosphodiester degradation: 5, 1
- inosine-5'-phosphate biosynthesis I: 5, 2
- inosine-5'-phosphate biosynthesis II: 5, 2
- PHLOROGLUCINOL-DEG-PWY: 5, 1
- L-arginine degradation VI (arginase 2 pathway): 5, 1
- L-proline biosynthesis III: 5, 1
- thiazole component of thiamine diphosphate biosynthesis I: 5, 7
- THIAZOLE-SYN-GS1: 5, 7
- cyclopropane fatty acid (CFA) biosynthesis: 5, 1
- sterculate biosynthesis: 5, 1
- propanoyl-CoA degradation II: 5, 1
- fatty acid beta-oxidation V (unsaturated, odd number, di-isomerase-dependent): 5, 1
- 6-gingerol analog biosynthesis (engineered): 5, 1
- oleate beta-oxidation (isomerase-dependent, yeast): 5, 1
- crotonyl-CoA/ethylmalonyl-CoA/hydroxybutyryl-CoA cycle (engineered): 5, 1
- EXC-STARCH-N27: 4, 17
- urea cycle: 4, 3
- spermidine biosynthesis I: 4, 2
- NAD salvage pathway V (PNC V cycle): 4, 4
- NAD salvage pathway I (PNC VI cycle): 4, 4
- NAD de novo biosynthesis IV (anaerobic): 4, 5
- NAD de novo biosynthesis III: 4, 5
- adenine and adenosine salvage II: 4, 2
- ketogenesis: 4, 2
- stachyose degradation: 4, 4
- mycolyl-arabinogalactan-peptidoglycan complex biosynthesis: 4, 4
- trehalose degradation IV: 4, 2
- reductive glycine pathway of autotrophic CO2 fixation: 4, 4
- incomplete reductive TCA cycle: 4, 5
- Salmonella enterica serotype O:54 O antigen biosynthesis: 4, 3
- Escherichia coli serotype O:85/Salmonella enterica serotype O:17 O antigen biosynthesis: 4, 3
- Escherichia coli serotype O:1B/Salmonella enterica serotype O:42 O antigen biosynthesis: 4, 3
- seleno-amino acid detoxification and volatilization I: 4, 5
- seleno-amino acid detoxification and volatilization III: 4, 5
- L-methionine degradation II: 4, 5
- dimethyl sulfide biosynthesis from methionine: 4, 5
- 4-hydroxybenzoate biosynthesis I (eukaryotes): 4, 3
- traumatin and (Z)-3-hexen-1-yl acetate biosynthesis: 4, 3
- erythritol biosynthesis I: 4, 3
- erythritol biosynthesis II: 4, 3
- N-acetylglucosamine degradation I: 4, 2
- formaldehyde oxidation I: 4, 1
- sucrose biosynthesis III: 4, 1
- D-sorbitol biosynthesis I: 4, 1
- putrescine degradation I: 4, 4
- folate transformations I: 4, 2
- sedoheptulose bisphosphate bypass: 4, 1
- inosine-5'-phosphate biosynthesis III: 4, 2
- beta-alanine biosynthesis II: 4, 1
- pectin degradation II: 4, 1
- beta-D-glucuronide and D-glucuronate degradation: 4, 1
- tetrahydrofolate biosynthesis II: 4, 2
- L-arabinose degradation I: 4, 3
- FUCDEGRA-NP: 4, 2
- L-lactaldehyde degradation (anaerobic): 4, 2
- phosphopantothenate biosynthesis I: 4, 2
- dTDP-D-desosamine biosynthesis: 4, 2
- dTDP-N-acetylviosamine biosynthesis: 4, 2
- ISOBILE-BIOSYN: 4, 2
- thiazole component of thiamine diphosphate biosynthesis II: 4, 6
- ferulate and sinapate biosynthesis: 4, 1
- ricinoleate biosynthesis: 4, 1
- choline biosynthesis III: 4, 1
- phosphatidylcholine biosynthesis I: 4, 1
- phosphatidylcholine biosynthesis II: 4, 1
- diacylglycerol biosynthesis (PUFA enrichment in oilseed): 4, 1
- plasmalogen biosynthesis I (aerobic): 4, 1
- anandamide biosynthesis II: 4, 1
- palmitoyl ethanolamide biosynthesis: 4, 1
- superoxide radicals degradation: 3, 1
- methanol oxidation to formaldehyde IV: 3, 1
- PWY2: 3, 1
- tetrapyrrole biosynthesis II (from glycine): 3, 3
- molybdenum cofactor biosynthesis: 3, 24
- ATP biosynthesis: 3, 14
- NAD biosynthesis from 2-amino-3-carboxymuconate semialdehyde: 3, 4
- reductive monocarboxylic acid cycle: 3, 3
- methylgallate degradation: 3, 1
- protocatechuate degradation I (meta-cleavage pathway): 3, 1
- L-serine degradation: 3, 2
- 2-deoxy-D-ribose degradation I: 3, 3
- lactate fermentation to acetate, CO2 and hydrogen (Desulfovibrionales): 3, 4
- pyruvate fermentation to acetone: 3, 4
- isopropanol biosynthesis (engineered): 3, 4
- 2-deoxy-D-ribose degradation II: 3, 3
- L-ornithine biosynthesis II: 3, 2
- L-Ndelta-acetylornithine biosynthesis: 3, 2
- glutaminyl-tRNAgln biosynthesis via transamidation: 3, 3
- L-ornithine biosynthesis I: 3, 4
- D-galactose detoxification: 3, 2
- UDP-alpha-D-galactose biosynthesis: 3, 2
- trehalose degradation II (cytosolic): 3, 1
- trehalose degradation I (low osmolarity): 3, 1
- purine nucleobases degradation I (anaerobic): 3, 3
- UDP-N-acetyl-alpha-D-mannosaminouronate biosynthesis: 3, 2
- L-lysine degradation I: 3, 3
- L-lysine degradation X: 3, 3
- L-serine biosynthesis II: 3, 3
- L-homocysteine biosynthesis: 3, 7
- S-methyl-5-thio-alpha-D-ribose 1-phosphate degradation II: 3, 7
- S-methyl-5-thio-alpha-D-ribose 1-phosphate degradation III: 3, 7
- L-phenylalanine degradation IV (mammalian, via side chain): 3, 3
- L-phenylalanine degradation II (anaerobic): 3, 3
- L-phenylalanine biosynthesis I: 3, 3
- tropane alkaloids biosynthesis: 3, 3
- L-phenylalanine biosynthesis III (cytosolic, plants): 3, 3
- D-xylose degradation IV: 3, 4
- L-arabinose degradation IV: 3, 4
- D-sorbitol degradation I: 3, 1
- mannitol cycle: 3, 1
- sucrose degradation VII (sucrose 3-dehydrogenase): 3, 1